Valine, leucine and isoleucine degradation in an organism or community that the file does not name
Subsystem of SRR9205606.asm1 (Gibbons-Lab/2021_microbiome_course_data), a genome-scale metabolic model of an organism or community that the file does not name. It holds 7 reactions and 6 genes.
The model file names no subsystems; reactions are grouped by the subsystem or pathway that their identifiers have in BiGG, VMH, KEGG or MetaCyc, so a group may be only a fragment of its pathway.

reaction | equation | compartment | EC | gene rule | PMID
OIVD1r: 2-oxoisovalerate dehydrogenase (acylating; 4-methyl-2-oxopentaoate) | 4-Methyl-2-oxopentanoate + CoA + NAD+ <=> CO2 + Isovaleryl-CoA + NADH | cytosol | 1.2.1.25 | (k141_108_203 and k141_135_50) or (k141_135_50 and k141_135_51) or (k141_135_50 and k141_61_86) or (k141_108_203 and k141_135_50 and k141_135_51) or (k141_135_50 and k141_135_51 and k141_61_86) | -
OIVD2: 2-oxoisovalerate dehydrogenase (acylating; 3-methyl-2-oxobutanoate) | 3-Methyl-2-oxobutanoate + CoA + NAD+ => CO2 + Isobutyryl-CoA + NADH | cytosol | 1.2.1.25 | (k141_108_203 and k141_135_50) or (k141_135_50 and k141_135_51) or (k141_135_50 and k141_61_86) or (k141_108_203 and k141_135_50 and k141_135_51) or (k141_135_50 and k141_135_51 and k141_61_86) | -
OIVD3: 2-oxoisovalerate dehydrogenase (acylating; 3-methyl-2-oxopentanoate) | (S)-3-Methyl-2-oxopentanoate + CoA + NAD+ => 2-Methylbutanoyl-CoA + CO2 + NADH | cytosol | 1.2.1.25 | (k141_108_203 and k141_135_50) or (k141_135_50 and k141_135_51) or (k141_135_50 and k141_61_86) or (k141_108_203 and k141_135_50 and k141_135_51) or (k141_135_50 and k141_135_51 and k141_61_86) | -
ACOADH1: 2-oxoisovalerate dehydrogenase (acylating; 3-methyl-2-oxopentanoate) | 2-Methylbutanoyl-CoA + FAD => Trans-2-Methylbut-2-enoyl-CoA + FADH2 | cytosol | 1.3.99.3 | - | -
ECOAH9ir: 2 Methylprop 2 enoyl CoA  2 Methylbut 2 enoyl CoA | Trans-2-Methylbut-2-enoyl-CoA + H2O => (S)-3-Hydroxy-2-methylbutyryl-CoA | cytosol | 4.2.1.17 | k141_53_24 | -
HACD9: 3 hydroxyacyl CoA dehydrogenase  2 Methylacetoacetyl CoA | (S)-3-Hydroxy-2-methylbutyryl-CoA + NAD+ <=> 2-Methyl-3-acetoacetyl-CoA + H+ + NADH | cytosol | 1.1.1.178, 1.1.1.35 | k141_96_45 | -
MACCOAT: 2-Methylacetyl-CoA thiolase | 2-Methyl-3-acetoacetyl-CoA + CoA => Acetyl-CoA + Propanoyl-CoA | cytosol | 2.3.1.16, 2.3.1.9 | - | -